One subsystem of AGORA2 Bacteroides nov ERR1022359, a genome-scale metabolic model of Bacteroides nov ERR1022359, version 2.01: 11 reactions and 9 genes.

- ATP + 5-Phospho-alpha-D-ribose 1-diphosphate -> Diphosphate + 1-(5-Phosphoribosyl)-ATP in the cytosol. ATP phosphoribosyltransferase (EC 2.4.2.17), encoded by ERR1022359.contigs.RAST.CDS.1261.
- H2O + 1-(5-Phosphoribosyl)-ATP -> H+ + Diphosphate + 1-(5-Phosphoribosyl)-AMP in the cytosol. phosphoribosyl-ATP pyrophosphatase (EC 3.6.1.31), encoded by ERR1022359.contigs.RAST.CDS.2139 and ERR1022359.contigs.RAST.CDS.2139.
- H2O + 1-(5-Phosphoribosyl)-AMP -> 1-(5-Phosphoribosyl)-5-[(5-phosphoribosylamino)methylideneamino]imidazole-4-carboxamide in the cytosol. phosphoribosyl-AMP cyclohydrolase (EC 3.5.4.19), encoded by ERR1022359.contigs.RAST.CDS.2139 and ERR1022359.contigs.RAST.CDS.2139.
- 1-(5-Phosphoribosyl)-5-[(5-phosphoribosylamino)methylideneamino]imidazole-4-carboxamide <-> 5-[(5-phospho-1-deoxyribulos-1-ylamino)methylideneamino]-1-(5-phosphoribosyl)imidazole-4-carboxamide in the cytosol. 1-(5-phosphoribosyl)-5-[(5-phosphoribosylamino)methylideneamino)imidazole-4-carboxamide isomerase (EC 5.3.1.16), encoded by ERR1022359.contigs.RAST.CDS.2137.
- L-glutamine + 5-[(5-phospho-1-deoxyribulos-1-ylamino)methylideneamino]-1-(5-phosphoribosyl)imidazole-4-carboxamide -> 5-Amino-1-(5-Phospho-D-ribosyl)imidazole-4-carboxamide + D-erythro-1-(Imidazol-4-yl)glycerol 3-phosphate + L-glutamate + H+ in the cytosol. Imidazole-glycerol-3-phosphate synthase (EC 2.4.2.-), encoded by ERR1022359.contigs.RAST.CDS.2138 and ERR1022359.contigs.RAST.CDS.2136.
- D-erythro-1-(Imidazol-4-yl)glycerol 3-phosphate -> H2O + 3-(Imidazol-4-yl)-2-oxopropyl phosphate in the cytosol. imidazoleglycerol-phosphate dehydratase (EC 4.2.1.19), encoded by ERR1022359.contigs.RAST.CDS.1264.
- 2-Oxoglutarate + L-Histidinol phosphate <-> L-glutamate + 3-(Imidazol-4-yl)-2-oxopropyl phosphate in the cytosol. Histidinol-phosphate aminotransferase (EC 2.6.1.9), encoded by unknown gene and ERR1022359.contigs.RAST.CDS.1263.
- H2O + L-Histidinol phosphate -> L-Histidinol + phosphate in the cytosol. histidinol-phosphatase (EC 3.1.3.15), encoded by ERR1022359.contigs.RAST.CDS.1264.
- L-Histidinol + NAD+ <-> H+ + L-Histidinal + NADH in the cytosol. L-histidinol:NAD+ oxidoreductase, encoded by ERR1022359.contigs.RAST.CDS.1262.
- H2O + L-Histidinal + NAD+ -> 2 H+ + L-histidine + NADH in the cytosol. L-histidinal:NAD+ oxidoreductase, encoded by ERR1022359.contigs.RAST.CDS.1262.
- H2O + Indole-3-acetamide -> indole-3-acetate + Ammonium in the cytosol. iad[c] amidohydrolase (EC 3.5.1.4), encoded by ERR1022359.contigs.RAST.CDS.2896.

Genes: ERR1022359.contigs.RAST.CDS.1261, ERR1022359.contigs.RAST.CDS.1262, ERR1022359.contigs.RAST.CDS.1264, ERR1022359.contigs.RAST.CDS.1263, ERR1022359.contigs.RAST.CDS.2138, ERR1022359.contigs.RAST.CDS.2136, ERR1022359.contigs.RAST.CDS.2896, ERR1022359.contigs.RAST.CDS.2139, ERR1022359.contigs.RAST.CDS.2137

Subsystem: Histidine metabolism